AGORA2 Streptococcus agalactiae MRI Z1 022: Glyoxylate and dicarboxylate metabolism
Organism: Streptococcus agalactiae MRI Z1 022
5 reactions and 8 genes.

1. Glycoaldehyde:CO2 ligase, EC 4.1.1.40
   CO2 + glycolaldehyde -> H+ + 3-hydroxypyruvate  (cytosol)
   Genes: QOR44_RS02390 [WP_000660666.1] or SAG0140_RS122335
   MetaNetX MNXR3013

2. hydroxypyruvate isomerase, EC 5.3.1.22
   3-hydroxypyruvate <-> 2-Hydroxy-3-oxopropanoate  (cytosol)
   Genes: WP_000686159.1 or WP_017648042.1 or WP_000686152.1 or lacA [WP_000152527.1]
   MetaNetX MNXR3014

3. Glyoxylate Oxidase
   glyoxylate + H2O + NAD+ -> 2 H+ + NADH + oxalate(2-)  (cytosol)
   Genes: WP_000323650.1
   MetaNetX MNXR100304

4. Glycolate dehydrogenase (NAD), EC 1.1.1.26
   glyoxylate + H+ + NADH -> glycolate + NAD+  (cytosol)
   Genes: (SAG0140_RS117470 and SAG0140_RS117470) or SAG0140_RS117470
   MetaNetX MNXR2759

5. Glycolate Dehydrogenase (NADP), EC 1.1.1.79
   glyoxylate + H+ + NADPH -> glycolate + NADP+  (cytosol)
   Genes: SAG0140_RS117470 and SAG0140_RS117470
   Rhea 10995; KEGG R00465; MetaNetX MNXR100332